Cardiolipin Biosynthesis CL(i-13:0/i-16:0/17:0/20:0) (PW602580)

Organism: Bos taurus
Category: Metabolic
Propagated by homology from PW459214

Summary:
Cardiolipin (CL) is an important component of the inner mitochondrial membrane where it constitutes about 20% of the total lipid composition. It is essential for the optimal function of numerous enzymes that are involved in mitochondrial energy metabolism (Wikipedia). Cardiolipin biosynthesis occurs mainly in the mitochondria, but there also exists an alternative synthesis route for CDP-diacylglycerol that takes place in the endoplasmic reticulum. This second route may supplement this pathway. All membrane-localized enzymes are coloured dark green in the image. First, dihydroxyacetone phosphate (or glycerone phosphate) from glycolysis is used by the cytosolic enzyme glycerol-3-phosphate dehydrogenase [NAD(+)] to synthesize sn-glycerol 3-phosphate. Second, the mitochondrial outer membrane enzyme glycerol-3-phosphate acyltransferase esterifies an acyl-group to the sn-1 position of sn-glycerol 3-phosphate to form 1-acyl-sn-glycerol 3-phosphate (lysophosphatidic acid or LPA). Third, the enzyme 1-acyl-sn-glycerol-3-phosphate acyltransferase converts LPA into phosphatidic acid (PA or 1,2-diacyl-sn-glycerol 3-phosphate) by esterifying an acyl-group to the sn-2 position of the glycerol backbone. PA is then transferred to the inner mitochondrial membrane to continue cardiolipin synthesis. Fourth, magnesium-dependent phosphatidate cytidylyltransferase catalyzes the conversion of PA into CDP-diacylglycerol. Fifth, CDP-diacylglycerol--glycerol-3-phosphate 3-phosphatidyltransferase synthesizes phosphatidylglycerophosphate (PGP). Sixth, phosphatidylglycerophosphatase and protein-tyrosine phosphatase dephosphorylates PGP to form phosphatidylglycerol (PG). Last, cardiolipin synthase catalyzes the synthesis of cardiolipin by transferring a phosphatidyl group from a second CDP-diacylglycerol to PG. It requires a divalent metal cation cofactor.

Proteins:
Glycerol-3-phosphate dehydrogenase [NAD(+)], cytoplasmic (GPD1, Q5EA88); Glycerol-3-phosphate dehydrogenase [NAD(+)], cytoplasmic (GPD1, Q2HJE6); Phosphatidate cytidylyltransferase 2 (CDS2, A0JNC1); CDP-diacylglycerol--glycerol-3-phosphate 3-phosphatidyltransferase, mitochondrial (PGS1, Q2KJ28); Glycerol-3-phosphate acyltransferase; 1-Acyl-sn-glycerol-3-phosphate acyltransferase epsilon; Phosphatidylglycerophosphatase and protein-tyrosine phosphatase 1; Cardiolipin synthase

Genes in the diagram:
GPAM, AGPAT4, PTPMT1, CRLS1

Metabolites:
CDP-DG(i-13:0/i-16:0); Coenzyme A; Cytidine monophosphate; Cytidine triphosphate; Dihydroxyacetone phosphate; Glycerol 3-phosphate; Hydrogen Ion; Isohexadecanoyl-CoA; Isotridecanoyl-CoA; LysoPA(i-13:0/0:0); NAD; NADH; PA(i-13:0/i-16:0); PG(16:0/16:0); PGP(i-13:0/i-16:0); Phosphate; Pyrophosphate; Water

Reactions among these elements:
1. Dihydroxyacetone phosphate + NADH => Glycerol 3-phosphate + NAD; catalyst: Glycerol-3-phosphate dehydrogenase [NAD(+)], cytoplasmic (GPD1)
2. Isotridecanoyl-CoA + Glycerol 3-phosphate => Coenzyme A + LysoPA(i-13:0/0:0); catalyst: Glycerol-3-phosphate acyltransferase
3. LysoPA(i-13:0/0:0) + Isohexadecanoyl-CoA => PA(i-13:0/i-16:0) + Coenzyme A; catalyst: 1-Acyl-sn-glycerol-3-phosphate acyltransferase epsilon
4. Cytidine triphosphate + PA(i-13:0/i-16:0) => Pyrophosphate + CDP-DG(i-13:0/i-16:0); catalyst: Phosphatidate cytidylyltransferase 2
5. CDP-DG(i-13:0/i-16:0) + Glycerol 3-phosphate => PGP(i-13:0/i-16:0) + Cytidine monophosphate; catalyst: CDP-diacylglycerol--glycerol-3-phosphate 3-phosphatidyltransferase, mitochondrial